One subsystem of blankName (saracardoso/Metabolic_Models), a genome-scale metabolic model of Homo sapiens: 21 reactions and 24 genes.

reaction | equation | compartment | EC | gene rule | PMID
MAR03480 | AMP + phytanoyl-CoA + PPi <=> ATP + CoA + phytanic acid | cytosol | 6.2.1.24 | SLC27A2 | 11356164, 11356164
MAR03482 | AMP + phytanoyl-CoA + PPi <=> ATP + CoA + phytanic acid | peroxisome | 6.2.1.24 | SLC27A2 | 11356164, 11356164, 10198260
MAR03484 | AKG + O2 + phytanoyl-CoA => 2-hydroxyphytanoyl-CoA + CO2 + succinate | peroxisome | 1.14.11.18 | PHYH | 8954107, 8954107, 16186124, 11555634
MAR03486 | 2-hydroxyphytanoyl-CoA => 2(S)-pristanal + formyl-CoA | peroxisome | 4.1.-.- | HACL1 or KRTAP11-1 | 10468558, 10468558, 9166898
MAR03488 | 2(S)-pristanal + H2O + NAD+ => (2R,6S,10S)-pristanate + 2 H+ + NADH | peroxisome | 1.14.11.18 | PHYH | 9662422, 9662422, 11356164, 11356164
MAR03489 | (2R,6S,10S)-pristanate + ATP + CoA <=> (2S)-pristanoyl-CoA + AMP + PPi | peroxisome | 6.2.1.3 | ACSL4 or ACSBG1 or ACOT2 or ACSL3 or ACSBG2 or SLC27A2 or ACSL1 or ACSL6 or ACOT4 or ACSL5 or MEIKIN | 11356164, 11356164
MAR03491 | (2R)-pristanoyl-CoA <=> (2S)-pristanoyl-CoA | peroxisome | 5.1.99.4 | AMACR | 11060344, 11060359, 7649182
MAR03498 | (2S)-pristanoyl-CoA + O2 => H2O2 + trans-2,3-dehydropristanoyl-CoA | peroxisome | 1.3.3.6 | ACOX3 or ACOX1 | 11356164, 9271077, 11356164, 8387517, 8943006, 15599942
MAR03501 | H2O + trans-2,3-dehydropristanoyl-CoA => 3-hydroxypristanoyl-CoA | peroxisome | 4.2.1.17 | HADHA and EHHADH and ECI1 and ECI2 | 11060359, 16385454, 8902629, 9089413
MAR03503 | 3-hydroxypristanoyl-CoA + NAD+ => 3-ketopristanoyl-CoA + H+ + NADH | peroxisome | 1.1.1.35, 1.1.1.211 | ACAA1 and EHHADH and HSD17B4 | 11060359, 16385454, 8902629, 9089413
MAR03505 | 3-ketopristanoyl-CoA + CoA => 4,8,12-trimethyltridecanoyl-CoA + propanoyl-CoA | peroxisome | 2.3.1.154 | ACAA1 and MYO5B | 10706581, 16685654
MAR03506 | 4,8,12-trimethyltridecanoyl-CoA + O2 => (4R,8R,12R)-trimethyl-(2E)-tridecenoyl-CoA + H2O2 | peroxisome | 1.3.3.6 | ACOX3 or ACOX1 | 11356164, 9271077, 11356164, 9271077, 9469587
MAR03508 | (4R,8R,12R)-trimethyl-(2E)-tridecenoyl-CoA + H2O => 3(R)-hydroxy-(4R,8R,12R)-trimethyl-tridecanoyl-CoA | peroxisome | 4.2.1.17 | HADHA and EHHADH and ECI1 and ECI2 | 11060359, 11060359
MAR03509 | 3(R)-hydroxy-(4R,8R,12R)-trimethyl-tridecanoyl-CoA + NAD+ => 3-oxo-(4R,8R,12R)-trimethyl-tridecanoyl-CoA + H+ + NADH | peroxisome | 1.1.1.35, 1.1.1.211 | ACAA1 and EHHADH and HSD17B4 | 11060359, 11060359
MAR03510 | 3-oxo-(4R,8R,12R)-trimethyl-tridecanoyl-CoA + CoA => (2R,6R,10R)-trimethyl-hendecanoyl-CoA + acetyl-CoA | peroxisome | 2.3.1.16 | ACAA1 and MYO5B | 11060359, 11060359
MAR03511 | (2R,6R,10R)-trimethyl-hendecanoyl-CoA => (2S,6R,10R)-trimethyl-hendecanoyl-CoA | peroxisome | 5.1.99.4 | AMACR | 11060359, 11060359
MAR03512 | (2S,6R,10R)-trimethyl-hendecanoyl-CoA + O2 => (2S,6R,10R)-trimethyl-(2E)-hendecenoyl-CoA + H2O2 | peroxisome | 1.3.3.6 | ACOX3 or ACOX1 | 11356164, 9271077, 11356164, 9271077
MAR03513 | (2S,6R,10R)-trimethyl-(2E)-hendecenoyl-CoA + H2O => 3(R)-hydroxy-(2S,6R,10)-trimethyl-hendecanoyl-CoA | peroxisome | 4.2.1.17 | HADHA and EHHADH and ECI1 and ECI2 | 11060359, 11060359
MAR03514 | 3(R)-hydroxy-(2S,6R,10)-trimethyl-hendecanoyl-CoA + NAD+ => 3-oxo-(2S,6R,10R)-trimethyl-hendecanoyl-CoA + H+ + NADH | peroxisome | 1.1.1.35, 1.1.1.211 | ACAA1 and EHHADH and HSD17B4 | 11060359, 11060359
MAR03515 | 3-oxo-(2S,6R,10R)-trimethyl-hendecanoyl-CoA + CoA => 4(R),8-dimethyl-nonanoyl-CoA + propanoyl-CoA | peroxisome | 2.3.1.154 | ACAA1 and MYO5B | 11060359, 11060359
MAR03493 | (2R)-pristanoyl-CoA + AMP + PPi <=> ATP + CoA + pristanic acid | peroxisome | 6.2.1.- | SLC27A2 | 11356164, 11356164, 10198260

Subsystem: Beta oxidation of phytanic acid (peroxisomal)